Pentose and glucuronate interconversions in Escherichia coli 2719100
Subsystem of AGORA2 Escherichia coli 2719100, a genome-scale metabolic model of Escherichia coli 2719100, version 2.01. It holds 29 reactions and 46 genes.

reaction | equation | compartment | EC | gene rule | PMID
2-dehydro-3-deoxy-D-pentonate aldolase | 2-Dehydro-3-deoxy-L-pentonate <=> glycolaldehyde + Pyruvate | cytosol | - | WP_001198699.1 | -
2-Dehydro-3-deoxy-D-fuconate glycolaldehyde | 2-Dehydro-3-deoxy-D-fuconate <=> (R)-lactaldehyde + Pyruvate | cytosol | - | WP_001198699.1 | -
lacaldehyde reductase (R-propane-1,2-diol forming) | proton + (R)-lactaldehyde + Nicotinamide adenine dinucleotide - reduced <=> (R)-propane-1,2-diol + Nicotinamide adenine dinucleotide | cytosol | 1.1.1.77 | WP_000013588.1 or EC2719100_RS17935 | -
arabinose-5-phosphate isomerase | D-ribulose 5-phosphate(2-) <=> D-Arabinose 5-phosphate | cytosol | 5.3.1.13 | EC2719100_RS20215 or EC2719100_RS18160 | -
ATP:D-arabinose 5-phosphotransferase | D-Arabinose + ATP <=> ADP + D-Arabinose 5-phosphate + proton | cytosol | - | EC2719100_RS22695 | -
altronate hydrolase | D-Altronate => 2-Dehydro-3-deoxy-D-gluconate + Water | cytosol | 4.2.1.7 | WP_001199352.1 or EC2719100_RS19670 | -
2-dehydro-3-deoxygluconokinase | 2-Dehydro-3-deoxy-D-gluconate + ATP => 2-Dehydro-3-deoxy-D-gluconate 6-phosphate + ADP + proton | cytosol | 2.7.1.178, 2.7.1.45 | EC2719100_RS21760 | -
2-deoxy-D-gluconate 3-dehydrogenase | 2-Dehydro-3-deoxy-D-gluconate + Nicotinamide adenine dinucleotide <=> 2,5-Diketo-3-deoxy-D-gluconate + proton + Nicotinamide adenine dinucleotide - reduced | cytosol | - | EC2719100_RS18155 or WP_000603518.1 | -
L-arabinose isomerase | L-arabinose <=> L-Ribulose | cytosol | 5.3.1.4 | (EC2719100_RS01865 or WP_000151734.1) or (WP_001170674.1 or EC2719100_RS13325 or EC2719100_RS10925) | -
2-deoxy-D-gluconate 3-dehydrogenase | 2-Deoxy-D-gluconate + Nicotinamide adenine dinucleotide <=> 3-Dehydro-2-deoxy-D-gluconate + proton + Nicotinamide adenine dinucleotide - reduced | cytosol | - | WP_000603518.1 or EC2719100_RS18155 | -
D ribose aldose ketose isomerase | D-ribose <=> D-ribulose | cytosol | - | EC2719100_RS09190 | -
L-Galactono-1,4-lactone:oxygen 3-oxidoreductase | L-Galactono-1,4-lactone + O2 <=> L-ascorbate + Hydrogen peroxide + proton | cytosol | - | WP_000853959.1 | -
D-Galactono-1,4-lactone hydroxyacylhydrolase | gamma-D-Galactonolactone + Water <=> D-Galactonate + proton | cytosol | - | WP_000635545.1 | -
ATP:D-galacturonate 1-phosphotransferase | ATP + D-Galacturonate <=> ADP + D-Galacturonate 1-phosphate | cytosol | - | WP_001295424.1 | -
glucuronate isomerase (D-glucuronate) | D-glucuronate <=> D-Fructuronate | cytosol | 5.3.1.12 | WP_000187442.1 or EC2719100_RS19675 | -
Mannonate oxidoreductase | D-Mannonate + Nicotinamide adenine dinucleotide <=> D-Fructuronate + proton + Nicotinamide adenine dinucleotide - reduced | cytosol | 1.1.1.57 | (WP_001091933.1 or WP_000527780.1 or EC2719100_RS10530 or EC2719100_RS01070) or WP_000208191.1 | -
glucuronate isomerase (D-galacturonate) | D-Galacturonate <=> D-Tagaturonate | cytosol | 5.3.1.12 | EC2719100_RS19675 or WP_000187442.1 | -
tagaturonate reductase | D-Altronate + Nicotinamide adenine dinucleotide <=> proton + Nicotinamide adenine dinucleotide - reduced + D-Tagaturonate | cytosol | 1.1.1.58 | EC2719100_RS10390 or WP_000854624.1 | -
3-keto-L-gulonate 6-phosphate decarboxylase | 3-keto-L-gulonate-6-phosphate + proton => Carbon dioxide + L-Xylulose 5-phosphate | cytosol | 4.1.1.85 | EC2719100_RS26155 | -
L-ribulose-5-phosphate 3-epimerase | L-Ribulose 5-phosphate <=> L-Xylulose 5-phosphate | cytosol | 5.1.3.22, 5.-.-.- | 1116119.3.4167_38.peg | -
D-mannonate hydrolyase | D-Mannonate => 2-Dehydro-3-deoxy-D-gluconate + Water | cytosol | 4.2.1.8 | EC2719100_RS01065 or WP_000438591.1 | -
ATP:D-ribulose-5-phosphate 1-phosphotransferase | ATP + D-ribulose 5-phosphate(2-) <=> ADP + proton + D-Ribulose 1,5-bisphosphate | cytosol | 2.7.1.19 | WP_001274680.1 or EC2719100_RS01460 | -
L-ribulose-phosphate 4-epimerase | L-Ribulose 5-phosphate <=> D-xylulose 5-phosphate(2-) | cytosol | 5.1.3.4 | WP_000888665.1 or EC2719100_RS01860 | -
Rhamnulokinase | ATP + L-xylulose <=> ADP + proton + L-Xylulose 1-phosphate | cytosol | 2.7.1.5 | WP_000144042.1 or EC2719100_RS23765 | -
UDP-glucose 4,6-hydro-lyase (UDP-4-dehydro-6-deoxy-D-glucose-forming) | UDPglucose <=> Water + UDP-4-dehydro-6-deoxy-D-glucose | cytosol | - | WP_000438591.1 or EC2719100_RS01065 | -
UDPglucoseNAD+ oxidoreductase | Water + 2 Nicotinamide adenine dinucleotide + UDPglucose <=> 3 proton + 2 Nicotinamide adenine dinucleotide - reduced + UDP-D-glucuronate | cytosol | 1.1.1.22 | EC2719100_RS13215 or WP_000704858.1 | -
xylose isomerase | aldehydo-D-xylose <=> D-xylulose | cytosol | 5.3.1.5 | (WP_001149592.1 or EC2719100_RS21985) or (WP_000789986.1 or EC2719100_RS24875) | -
3-Dehydro-L-gulonate:NAD+ 2-oxidoreductase | 3-dehydro-L-gulonate + Nicotinamide adenine dinucleotide phosphate <=> (4R,5S)-4,5,6-trihydroxy-2,3-dioxohexanoate + proton + Nicotinamide adenine dinucleotide phosphate - reduced | cytosol | 1.1.1.130 | EC2719100_RS22040 or EC2719100_RS22040 | -
2,3 dioxo-L-gulonate reductase | (4R,5S)-4,5,6-trihydroxy-2,3-dioxohexanoate + proton + Nicotinamide adenine dinucleotide - reduced => 3-dehydro-L-gulonate + Nicotinamide adenine dinucleotide | cytosol | 1.1.1.- | EC2719100_RS22040 or EC2719100_RS22040 | -

Genes: WP_001198699.1, EC2719100_RS22040, EC2719100_RS20215, EC2719100_RS18160, WP_001199352.1, EC2719100_RS19670, EC2719100_RS22695, EC2719100_RS01865, WP_000151734.1, WP_001170674.1, EC2719100_RS13325, EC2719100_RS10925, EC2719100_RS21760, EC2719100_RS18155, WP_000603518.1, EC2719100_RS09190, WP_000853959.1, WP_000635545.1, WP_001295424.1, WP_000187442.1, EC2719100_RS19675, EC2719100_RS26155, WP_000013588.1, EC2719100_RS17935, WP_001091933.1, WP_000527780.1, EC2719100_RS10530, EC2719100_RS01070, WP_000208191.1, EC2719100_RS01065, WP_000438591.1, WP_001274680.1, EC2719100_RS01460, 1116119.3.4167_38.peg, WP_000888665.1, EC2719100_RS01860, WP_000144042.1, EC2719100_RS23765, EC2719100_RS10390, WP_000854624.1, EC2719100_RS13215, WP_000704858.1, WP_001149592.1, EC2719100_RS21985, WP_000789986.1, EC2719100_RS24875